AGORA 1.03 Gordonia terrae C-6: Peptide metabolism
Organism: Gordonia terrae C-6
18 reactions and 7 genes.

1. Hydrolysis of L-alanyl-L-aspartate (ALAASP1c)
   L-alanyl-L-aspartate + H2O ⇌ L-alanine + L-aspartate(1-)  (cytosol)
   Genes: ((g.31992.CDS.1055 or g.31992.CDS.1212 or g.31992.CDS.1223)) or ((g.31992.CDS.305)) or ((g.31992.CDS.949 or g.31992.CDS.1245)) or ((g.31992.CDS.1572))

2. Hydrolysis of L-alanyl-L-glutamine (ALAGLN1c)
   L-alanyl-L-glutamine + H2O ⇌ L-alanine + L-glutamine  (cytosol)
   Genes: ((g.31992.CDS.1223 or g.31992.CDS.1212 or g.31992.CDS.1055)) or ((g.31992.CDS.305)) or ((g.31992.CDS.949 or g.31992.CDS.1245)) or ((g.31992.CDS.1572))

3. Hydrolysis of L-alanyl-L-glutamate (ALAGLU1c)
   L-alanyl-L-glutamate + H2O ⇌ L-alanine + L-glutamate(1-)  (cytosol)
   Genes: ((g.31992.CDS.1055 or g.31992.CDS.1223 or g.31992.CDS.1212)) or ((g.31992.CDS.305)) or ((g.31992.CDS.1245 or g.31992.CDS.949)) or ((g.31992.CDS.1572))

4. Hydrolysis of L-alanylglycine (ALAGLY1c)
   L-alanylglycine + H2O ⇌ L-alanine + Glycine  (cytosol)
   Genes: ((g.31992.CDS.1055 or g.31992.CDS.1212 or g.31992.CDS.1223)) or ((g.31992.CDS.305)) or ((g.31992.CDS.1245 or g.31992.CDS.949)) or ((g.31992.CDS.1572))

5. Hydrolysis of L-alanyl-L-histidine (ALAHIS1c)
   L-alanyl-L-histidine + H2O ⇌ L-alanine + L-histidine  (cytosol)
   Genes: ((g.31992.CDS.1223 or g.31992.CDS.1212 or g.31992.CDS.1055)) or ((g.31992.CDS.305)) or ((g.31992.CDS.949 or g.31992.CDS.1245)) or ((g.31992.CDS.1572))

6. Hydrolysis of L-alanyl-L-leucine (ALALEU1c)
   L-alanyl-L-leucine + H2O ⇌ L-alanine + L-leucine  (cytosol)
   Genes: ((g.31992.CDS.1212 or g.31992.CDS.1223 or g.31992.CDS.1055)) or ((g.31992.CDS.305)) or ((g.31992.CDS.949 or g.31992.CDS.1245)) or ((g.31992.CDS.1572))

7. Hydrolysis of L-alanyl-L-threonine (ALATHR1c)
   L-alanyl-L-threonine + H2O ⇌ L-alanine + L-threonine  (cytosol)
   Genes: ((g.31992.CDS.1055 or g.31992.CDS.1212 or g.31992.CDS.1223)) or ((g.31992.CDS.305)) or ((g.31992.CDS.1245 or g.31992.CDS.949)) or ((g.31992.CDS.1572))

8. Hydrolysis of L-methionyl-L-alanine (METALA1c)
   H2O + L-methionyl-L-alanine ⇌ L-alanine + L-methionine  (cytosol)
   Genes: ((g.31992.CDS.1212 or g.31992.CDS.1223 or g.31992.CDS.1055)) or ((g.31992.CDS.305)) or ((g.31992.CDS.1245 or g.31992.CDS.949)) or ((g.31992.CDS.1572))

9. Hydrolysis of Glycyl-L-methionine (GLYMET1c)
   Glycyl-L-methionine + H2O ⇌ Glycine + L-methionine  (cytosol)
   Genes: ((g.31992.CDS.1055 or g.31992.CDS.1212 or g.31992.CDS.1223)) or ((g.31992.CDS.305)) or ((g.31992.CDS.1245 or g.31992.CDS.949)) or ((g.31992.CDS.1572))

10. Hydrolysis of Glycyl-L-asparagine (GLYASN1c)
   Glycyl-L-asparagine + H2O ⇌ L-asparagine + Glycine  (cytosol)
   Genes: ((g.31992.CDS.1055 or g.31992.CDS.1212 or g.31992.CDS.1223)) or ((g.31992.CDS.305)) or ((g.31992.CDS.949 or g.31992.CDS.1245)) or ((g.31992.CDS.1572))

11. Hydrolysis of Glycyl-L-aspartate (GLYASP1c)
   Glycyl-L-aspartate + H2O ⇌ L-aspartate(1-) + Glycine  (cytosol)
   Genes: ((g.31992.CDS.1055 or g.31992.CDS.1212 or g.31992.CDS.1223)) or ((g.31992.CDS.305)) or ((g.31992.CDS.1245 or g.31992.CDS.949)) or ((g.31992.CDS.1572))

12. Hydrolysis of Glycyl-L-glutamine (GLYGLN1c)
   Glycyl-L-glutamine + H2O ⇌ L-glutamine + Glycine  (cytosol)
   Genes: ((g.31992.CDS.1223 or g.31992.CDS.1212 or g.31992.CDS.1055)) or ((g.31992.CDS.305)) or ((g.31992.CDS.949 or g.31992.CDS.1245)) or ((g.31992.CDS.1572))

13. Hydrolysis of Glycyl-L-glutamate (GLYGLU1c)
   Glycyl-L-glutamate + H2O ⇌ L-glutamate(1-) + Glycine  (cytosol)
   Genes: ((g.31992.CDS.1055 or g.31992.CDS.1212 or g.31992.CDS.1223)) or ((g.31992.CDS.305)) or ((g.31992.CDS.1245 or g.31992.CDS.949)) or ((g.31992.CDS.1572))

14. Hydrolysis of Glycylleucine (GLYLEUHYDROc), EC 3.4.11.2
   Glycylleucine + H2O ⇌ Glycine + L-leucine  (cytosol)
   Genes: ((g.31992.CDS.1055 or g.31992.CDS.1212 or g.31992.CDS.1223)) or ((g.31992.CDS.305)) or ((g.31992.CDS.1245 or g.31992.CDS.949)) or ((g.31992.CDS.1572))

15. Hydrolysis of Glycylphenylalanine (GLYPHEHYc), EC 3.4.11.2, 3.4.13
   Glycylphenylalanine + H2O ⇌ Glycine + L-phenylalanine  (cytosol)
   Genes: ((g.31992.CDS.1223 or g.31992.CDS.1212 or g.31992.CDS.1055)) or ((g.31992.CDS.305)) or ((g.31992.CDS.1245 or g.31992.CDS.949)) or ((g.31992.CDS.1572))

16. Hydrolysis of Prolylglycine (GLYPROPRO1c), EC 3.4.13.18
   Glycylproline + H2O ⇌ Glycine + L-proline  (cytosol)
   Genes: ((g.31992.CDS.1055 or g.31992.CDS.1212 or g.31992.CDS.1223)) or ((g.31992.CDS.305)) or ((g.31992.CDS.1245 or g.31992.CDS.949)) or ((g.31992.CDS.1572))

17. Hydrolysis of Glycyl-L-tyrosine (GLYTYR1c)
   Glycyl-L-tyrosine + H2O ⇌ Glycine + L-tyrosine  (cytosol)
   Genes: ((g.31992.CDS.1055 or g.31992.CDS.1223 or g.31992.CDS.1212)) or ((g.31992.CDS.305)) or ((g.31992.CDS.949 or g.31992.CDS.1245)) or ((g.31992.CDS.1572))

18. Gly-Cys aminopeptidase (AMPTASEGC)
   Gly-Cys + H2O → L-cysteine + Glycine  (cytosol)
   Genes: ((g.31992.CDS.1055 or g.31992.CDS.1223 or g.31992.CDS.1212)) or ((g.31992.CDS.305)) or ((g.31992.CDS.949 or g.31992.CDS.1245)) or ((g.31992.CDS.1572))

Genes: g.31992.CDS.1055, g.31992.CDS.1212, g.31992.CDS.1223, g.31992.CDS.305, g.31992.CDS.949, g.31992.CDS.1245, g.31992.CDS.1572